A KEGG organism pathway
Organism: Streptomyces lydicus 103 (Prokaryotes > Bacteria > Actinomycetota > Streptomyces)
Genes are placed on KEGG's reference pathway by orthology. The organism may not use every step.
Only part of this genome's gene assignments is listed here.

[Genes]
SL103_28405: DNA ligase (NAD(+)) LigA [K01972; EC 6.5.1.2]
SL103_08965: DNA polymerase III subunit alpha [K02337; EC 2.7.7.7]
SL103_00010: DNA polymerase III subunit beta [K02338; EC 2.7.7.7]
SL103_06240: DNA polymerase III subunit delta [K02340; EC 2.7.7.7]
SL103_33620: DNA polymerase III subunit delta' [K02341; EC 2.7.7.7]
SL103_10015: DNA polymerase III subunit epsilon [K02342; EC 2.7.7.7]
SL103_11850: DNA polymerase III subunit epsilon [K02342; EC 2.7.7.7]
SL103_25875: DNA polymerase III subunit epsilon [K02342; EC 2.7.7.7]
SL103_34075: hypothetical protein [K02343; EC 2.7.7.7]
SL103_05715: single-stranded DNA-binding protein [K03111]
SL103_35505: single-stranded DNA-binding protein [K03111]
SL103_30490: exodeoxyribonuclease VII large subunit [K03601; EC 3.1.11.6]
SL103_30495: exodeoxyribonuclease VII small subunit [K03602; EC 3.1.11.6]
SL103_29905: ATP-dependent DNA helicase [K03657; EC 5.6.2.4]
SL103_29925: ATP-dependent DNA helicase [K03657; EC 5.6.2.4]
SL103_31730: ATP-dependent DNA helicase PcrA [K03657; EC 5.6.2.4]

This pathway is Mismatch repair - Streptomyces lydicus 103.
KEGG pathway slc03430
Class: Genetic Information Processing > Replication and repair
